model (LewisLabUCSD/iCHO3K): N-GLYCAN BIOSYNTHESIS
Organism: an organism or community that the file does not name
13 reactions and 16 genes.

- Dolichol + CTP => proton + dolichyl phosphate(2-) + CDP in the cytosol. Dolichol kinase (EC 2.7.1.108), encoded by 100768385.
- GDP-alpha-D-mannose(2-) + dolichyl phosphate(2-) => GDP + Dolichyl phosphate D-mannose in the cytosol. Dolichyl-phosphate D-mannosyltransferase (liver), encoded by 100689451 and 100689294 and 100689420.
- 7 Isopentenyl diphosphate + Farnesyl diphosphate => 7 Diphosphate(3-) + all trans Decaprenyl diphosphate in the cytosol. decaprenyl-diphosphate synthase (EC 2.5.1.91), encoded by (100772754) and (100768592).
- (N-acetyl-D-glucosaminyl-(alpha-D-mannosyl)4-beta-D-mannosyl-diacetylchitobiosyl)-L-asparagine (protein) + GDP-L-fucose(2-) => proton + Fnm4masn + GDP in the Golgi apparatus. F6T2g, encoded by 100751648.
- H2O + Fnm4masn => Fnm2masn + 2 D-Mannose in the Golgi apparatus. M1316M2g, encoded by 100757006.
- UDP-N-acetyl-alpha-D-glucosamine(2-) + Fnm2masn => proton + UDP + N4-{N-Acetyl-beta-D-glucosaminyl-(1,2)-alpha-D-mannosyl-(1,3)-[N-acetyl-beta-D-glucosaminyl-(1,2)-alpha-D-mannosyl-(1,6)]-beta-D-mannosyl-(1,4)-N-acetyl-beta-D-glucosaminyl-(1,4)-[alpha-L-fucosyl-(1,6)]-N-acetyl-beta-D-glucosaminyl}asparagine in the Golgi apparatus. M16NT1g, encoded by 100753385.
- GDP-L-fucose(2-) + (N-acetyl-D-glucosaminyl-(alpha-D-mannosyl)2-beta-D-mannosyl-diacetylchitobiosyl)-L-asparagine (protein) => proton + GDP + Fnm2masn in the Golgi apparatus. F6T3g, encoded by 100751648.
- GDP-alpha-D-mannose(2-) + (alpha-D-mannosyl)2-beta-D-mannosyl-diacetylchitobiosyldiphosphodolichol => proton + GDP + (alpha-D-mannosyl)3-beta-D-mannosyl-diacetylchitodiphosphodolichol in the cytosol. Glycolipid 1,2-alpha-D-mannosyltransferase, encoded by 100771009.
- GDP-alpha-D-mannose(2-) + (alpha-D-mannosyl)3-beta-D-mannosyl-diacetylchitodiphosphodolichol => proton + GDP + (alpha-D-Mannosyl)4-beta-D-mannosyl-diacetylchitobiosyldiphosphodolichol in the cytosol. Glycolipid 1,2-alpha-D-mannosyltransferase, encoded by 100771009.
- GDP-alpha-D-mannose(2-) + beta-D-Mannosyldiacetylchitobiosyldiphosphodolichol => proton + GDP + alpha-D-mannosyl-beta-D-mannosyl-diacylchitobiosyldiphosphodolichol in the cytosol. Glycolipid 1,3-alpha-D-mannosyltransferase (liver), encoded by 100768412.
- N-Acetyl-D-glucosaminyldiphosphodolichol + UDP-N-acetyl-alpha-D-glucosamine(2-) => proton + N,N'-Diacetylchitobiosyldiphosphodolichol + UDP in the cytosol. UDP-GlcNAc:N-acetyl-D-glucosaminyl diphosphodolichol N-acetyl-D-glucosaminyltransferase, encoded by (100773644) and (100754023).
- ((N-acetyl-D-glucosaminyl)2-(alpha-D-mannosyl)2-beta-D-mannosyl-diacetylchitobiosyl)-L-asparagine (protein) + UDP-N-acetyl-alpha-D-glucosamine(2-) => proton + UDP + N3rm2masn in the Golgi apparatus. M16N6T2g, encoded by 100760162.
- UDP-N-acetyl-alpha-D-glucosamine(2-) + N3rm2masn => proton + UDP + ((N-acetyl-D-glucosaminyl)4-(alpha-D-mannosyl)2-beta-D-mannosyl-diacetylchitobiosyl)-L-asparagine (protein) in the Golgi apparatus. M13N4T2g, encoded by (100768637) or (100766200).

Genes: 100768385, 100689451, 100689294, 100689420, 100772754, 100768592, 100751648, 100771009, 100768412, 100773644, 100754023, 100757006, 100768637, 100766200, 100760162, 100753385